Path2Models BMID000000142504: Styrene degradation
Organism: Enterococcus faecalis str. Symbioflor 1
2 reactions and 2 genes.
The model assigns no subsystems; reactions are grouped by the KEGG pathway of their KEGG reaction, so a group may be only a fragment of its pathway. Arrows are two-way because the pipeline did not curate directions.

1. 2-phenylacetamide amidohydrolase (MNXR706_i), EC 3.5.1.4
   H(+) + H2O + 2-phenylacetamide <-> H(+) + NH4(+) + phenylacetate  (intracellular)
   Genes: EFS1_0582 or EFS1_2418
   KEGG R02540

2. R05551 (MNXR55043_i), EC 3.5.1.4, 3.5.1.49
   H2O + acrylamide <-> acrylate + NH4(+)  (intracellular)
   Genes: EFS1_0582 or EFS1_2418
   KEGG R05551

Genes: EFS1_0582, EFS1_2418